NAD salvage pathway I (PNC VI cycle) in an organism or community that the file does not name
Subsystem of L_acidophilus_NCFM (cumbof/muODE), a genome-scale metabolic model of an organism or community that the file does not name. It holds 5 reactions and 3 genes.

reaction | equation | compartment | EC | gene rule | PMID
rxn00105_c0: ATP:nicotinamide-nucleotide adenylyltransferase | ATP + Nicotinamide ribonucleotide <-> PPi + NAD | cytosol | 2.7.7.18 | NC_006814_3_1448 | -
rxn01265_c0: Nicotinate D-ribonucleotide:diphosphate phosphoribosyltransferase | PRPP + Niacin -> PPi + Nicotinate ribonucleotide | cytosol | 6.3.4.21 | NC_006814_3_495 | -
rxn02155_c0: ATP:nicotinamide-nucleotide adenylyltransferase | ATP + Nicotinate ribonucleotide <-> PPi + Deamido-NAD | cytosol | 2.7.7.18 | NC_006814_3_1448 | -
rxn00138_c0: deamido-NAD+:ammonia ligase (AMP-forming) | ATP + NH3 + Deamido-NAD -> PPi + 2 H+ + NAD + AMP | cytosol | 6.3.1.5 | NC_006814_3_496 | -
rxn08981_c0: nicotinic acid mononucleotide pyrophosphorylase | H2O + ATP + PRPP + Niacin -> PPi + Phosphate + H+ + ADP + Nicotinate ribonucleotide | cytosol | 6.3.4.21 | NC_006814_3_495 | -

Genes: NC_006814_3_1448, NC_006814_3_496, NC_006814_3_495